One subsystem of KBase model GCF_000341355.1, a genome-scale metabolic model of Bartonella australis AUST/NH1: 3 reactions.
The model file names no subsystems; reactions are grouped by the subsystem or pathway that their identifiers have in BiGG, VMH, KEGG or MetaCyc, so a group may be only a fragment of its pathway.

1. L-Kynurenine hydrolase, EC 3.7.1.3
   L-Alanine + H+ + Anthranilate => H2O + L-Kynurenine  (cytosol)

2. N-Formyl-L-kynurenine amidohydrolase, EC 3.5.1.9
   Formate + H+ + L-Kynurenine => H2O + N-Formylkynurenine  (cytosol)

3. L-tryptophan:oxygen 2,3-oxidoreductase (decyclizing), EC 1.13.11.11, 1.13.11.52
   N-Formylkynurenine => O2 + L-Tryptophan  (cytosol)

Subsystem: Tryptophan metabolism